One carbon pool by folate in Vibrio harveyi (strain ATCC BAA-1116 / BB120)
Subsystem of Path2Models BMID000000141415, a genome-scale metabolic model of Vibrio harveyi (strain ATCC BAA-1116 / BB120). It holds 27 reactions and 29 genes.
The model assigns no subsystems; reactions are grouped by the KEGG pathway of their KEGG reaction, so a group may be only a fragment of its pathway. Arrows are two-way because the pipeline did not curate directions.

reaction | equation | compartment | EC | gene rule | PMID
MNXR5095_i: 5,10-Methylenetetrahydrofolate:dUMP C-methyltransferase | (6R)-5,10-methylenetetrahydrofolate + dUMP ⇌ dTMP + dihydrofolate(2-) | intracellular | 2.1.1.45 | VIBHAR_00971 or MetaCyc_GJCH_963_MONOMER | -
MNXR14705_i: 5,6,7,8-tetrahydrofolate:NAD+ oxidoreductase | H(+) + NADH(2-) + dihydrofolate(2-) ⇌ (6S)-5,6,7,8-tetrahydrofolate + NAD(+) | intracellular | 1.5.1.3 | VIBHAR_00805 | -
MNXR14999_i: dihydrofolate:NAD+ oxidoreductase | H(+) + NADH(2-) + folate ⇌ dihydrofolate(2-) + NAD(+) | intracellular | 1.5.1.3 | VIBHAR_00805 | -
MNXR1561_i: 5,6,7,8-tetrahydrofolate:NADP+ oxidoreductase | H(+) + dihydrofolate(2-) + NADPH ⇌ NADP(+) + (6S)-5,6,7,8-tetrahydrofolate | intracellular | 1.5.1.3 | VIBHAR_00805 or MetaCyc_GJCH_5417_MONOMER | -
MNXR2269_i: dihydrofolate:NADP+ oxidoreductase | H(+) + NADPH + folate ⇌ dihydrofolate(2-) + NADP(+) | intracellular | 1.5.1.3 | VIBHAR_00805 | -
MNXR3645_i: 5-methyltetrahydrofolate:NADP+ oxidoreductase | H(+) + (6R)-5,10-methylenetetrahydrofolate + NADPH ⇌ 5-methyltetrahydrofolate(2-) + NADP(+) | intracellular | 1.5.1.20, 1.7.99.5 | VIBHAR_00047 | -
MNXR3495_i: 5-Methyltetrahydrofolate:L-homocysteine S-methyltransferase | L-methionine zwitterion + (6S)-5,6,7,8-tetrahydrofolate ⇌ homocysteine zwitterion + 5-methyltetrahydrofolate(2-) | intracellular | 2.1.1.13, 2.1.1.14 | VIBHAR_03712 or VIBHAR_02772 or VIBHAR_02800 or MetaCyc_GJCH_3699_MONOMER | -
MNXR3644_i: 5-methyltetrahydrofolate:NAD+ oxidoreductase | H(+) + NADH(2-) + (6R)-5,10-methylenetetrahydrofolate ⇌ 5-methyltetrahydrofolate(2-) + NAD(+) | intracellular | 1.5.1.20 | VIBHAR_00047 or MetaCyc_GJCH_46_MONOMER | -
MNXR8683_i: 5-methyltetrahydrofolate:ferredoxin oxidoreductase | 2 H(+) + 2 reduced ferredoxin + (6R)-5,10-methylenetetrahydrofolate ⇌ 2 oxidized ferredoxin + 5-methyltetrahydrofolate(2-) | intracellular | 1.5.7.1 | VIBHAR_00047 or MetaCyc_GJCH_46_MONOMER | -
MNXR15078_i: Trimethylsulfonium:tetrahydrofolate N-methyltransferase | H(+) + 5-methyltetrahydrofolate(2-) + dimethyl sulfide ⇌ trimethylsulfonium + (6S)-5,6,7,8-tetrahydrofolate | intracellular | 2.1.1.19 | - | -
MNXR2551_i: 10-Formyltetrahydrofolate:5'-phosphoribosylglycinamide formyltransferase | H(+) + N(2)-formyl-N(1)-(5-phospho-D-ribosyl)glycinamide(2-) + (6S)-5,6,7,8-tetrahydrofolate ⇌ 10-formyltetrahydrofolate(2-) + N(1)-(5-phospho-D-ribosyl)glycinamide(1-) | intracellular | 2.1.2.2 | VIBHAR_02115 or VIBHAR_03201 or VIBHAR_00210 or VIBHAR_05943 or MetaCyc_GJCH_3191_MONOMER | -
MNXR588_i: 10-Formyltetrahydrofolate:5'-phosphoribosyl-5-amino-4-imidazolecarboxamide formyltransferase | 10-formyltetrahydrofolate(2-) + 5-amino-1-(5-phospho-D-ribosyl)imidazole-4-carboxamide(2-) ⇌ 5-formamido-1-(5-phospho-D-ribosyl)imidazole-4-carboxamide(2-) + (6S)-5,6,7,8-tetrahydrofolate | intracellular | 2.1.2.3 | VIBHAR_00210 or VIBHAR_02115 or VIBHAR_03201 or VIBHAR_05943 or MetaCyc_GJCH_207_MONOMER | -
MNXR2619_i: 5,10-Methylenetetrahydrofolate:glycine hydroxymethyltransferase | (6R)-5,10-methylenetetrahydrofolate + H2O + glycine ⇌ L-serine + (6S)-5,6,7,8-tetrahydrofolate | intracellular | 2.1.2.1 | VIBHAR_01208 or VIBHAR_05971 or VIBHAR_05968 or MetaCyc_GJCH_4956_MONOMER or MetaCyc_GJCH_1199_MONOMER | -
MNXR55550_i: S-aminomethyldihydrolipoylprotein:(6S)-tetrahydrofolate aminomethyltransferase (ammonia-forming) | NH4(+) + dihydrolipoylprotein + (6R)-5,10-methylenetetrahydrofolate ⇌ (6S)-5,6,7,8-tetrahydrofolate + S(8)-aminomethyldihydrolipoylprotein | intracellular | 2.1.2.10 | VIBHAR_05968 or VIBHAR_01208 or VIBHAR_05971 | -
MNXR2317_i: 10-Formyltetrahydrofolate amidohydrolase | H2O + 10-formyltetrahydrofolate(2-) ⇌ H(+) + formate + (6S)-5,6,7,8-tetrahydrofolate | intracellular | 3.5.1.10 | VIBHAR_01373 or MetaCyc_GJCH_1363_MONOMER | -
MNXR2319_i: Formate:tetrahydrofolate ligase (ADP-forming) | ATP + formate + (6S)-5,6,7,8-tetrahydrofolate ⇌ 10-formyltetrahydrofolate(2-) + ADP + phosphate | intracellular | 3.5.4.9, 6.3.4.3 | VIBHAR_05943 or VIBHAR_00210 or VIBHAR_02115 or VIBHAR_03201 or MetaCyc_GJCH_4928_MONOMER | -
MNXR3641_i: 5,10-Methenyltetrahydrofolate 5-hydrolase (decyclizing) | H2O + (6R)-5,10-methenyltetrahydrofolate ⇌ H(+) + 10-formyltetrahydrofolate(2-) | intracellular | 3.5.4.9, 6.3.4.3 | VIBHAR_01391 or MetaCyc_GJCH_1381_MONOMER | -
MNXR55425_i: 10-Formyltetrahydrofolate:L-methionyl-tRNA N-formyltransferase | (6S)-5,6,7,8-tetrahydrofolate + N-formylmethionyl-tRNA(fMet) ⇌ 10-formyltetrahydrofolate(2-) + Met-tRNA(Met) | intracellular | 2.1.2.9 | VIBHAR_00392 | -
MNXR15637_i: R04326 | H2O + N(1)-(5-phospho-D-ribosyl)glycinamide(1-) + (6R)-5,10-methenyltetrahydrofolate ⇌ 2 H(+) + N(2)-formyl-N(1)-(5-phospho-D-ribosyl)glycinamide(2-) + (6S)-5,6,7,8-tetrahydrofolate | intracellular | 2.1.2.2 | VIBHAR_02115 or VIBHAR_03201 | -
MNXR14706_i: 5,6,7,8-tetrahydrofolate:NAD+ oxidoreductase | 2 H(+) + 2 NADH(2-) + folate ⇌ (6S)-5,6,7,8-tetrahydrofolate + 2 NAD(+) | intracellular | 1.5.1.3 | VIBHAR_00805 | -
MNXR3643_i: 5,10-methylenetetrahydrofolate:NAD+ oxidoreductase | (6R)-5,10-methylenetetrahydrofolate + NAD(+) ⇌ NADH(2-) + (6R)-5,10-methenyltetrahydrofolate | intracellular | 1.5.1.15, 1.5.1.5 | VIBHAR_01391 or MetaCyc_GJCH_1381_MONOMER | -
MNXR3642_i: 5,10-methylenetetrahydrofolate:NADP+ oxidoreductase | (6R)-5,10-methylenetetrahydrofolate + NADP(+) ⇌ (6R)-5,10-methenyltetrahydrofolate + NADPH | intracellular | 1.5.1.5 | VIBHAR_01391 or MetaCyc_GJCH_1381_MONOMER | -
MNXR55443_i: 5-Formyltetrahydrofolate cyclo-ligase (ADP-forming) | H(+) + ATP + 5-Formyltetrahydrofolate ⇌ H(+) + (6R)-5,10-methenyltetrahydrofolate + ADP + phosphate | intracellular | 6.3.3.2 | VIBHAR_03554 | -
MNXR55428_i: S-Aminomethyldihydrolipoylprotein:(6S)-tetrahydrofolate aminomethyltransferase (ammonia-forming) | H2O + (6R)-5,10-methenyltetrahydrofolate ⇌ H(+) + 5-Formyltetrahydrofolate | intracellular | 2.1.2.10 | VIBHAR_05968 | -
MNXR14707_i: 5,6,7,8-tetrahydrofolate:NADP+ oxidoreductase | 2 H(+) + 2 NADPH + folate ⇌ 2 NADP(+) + (6S)-5,6,7,8-tetrahydrofolate | intracellular | 1.5.1.3 | VIBHAR_00805 | -
MNXR32839_i: 5-Formiminotetrahydrofolate:L-glutamate N-formiminotransferase | L-glutamate + 5-formimidoyltetrahydrofolate(2-) ⇌ N-formimidoyl-L-glutamate(1-) + (6S)-5,6,7,8-tetrahydrofolate | intracellular | 2.1.2.5, 4.3.1.4 | VIBHAR_02074 | -
MNXR14750_i: 5,10-Methylenetetrahydrofolate:D-alanine 2-hydroxymethyltransferase | D-alanine zwitterion + (6R)-5,10-methylenetetrahydrofolate + H2O ⇌ 2-methylserine zwitterion + (6S)-5,6,7,8-tetrahydrofolate | intracellular | 2.1.2.7 | VIBHAR_01208 or VIBHAR_05968 or VIBHAR_05971 | -

Genes: VIBHAR_02115, VIBHAR_03201, VIBHAR_00210, VIBHAR_05943, MetaCyc_GJCH_3191_MONOMER, MetaCyc_GJCH_207_MONOMER, VIBHAR_00971, MetaCyc_GJCH_963_MONOMER, VIBHAR_01208, VIBHAR_05971, VIBHAR_05968, MetaCyc_GJCH_4956_MONOMER, MetaCyc_GJCH_1199_MONOMER, VIBHAR_03712, VIBHAR_02772, VIBHAR_02800, MetaCyc_GJCH_3699_MONOMER, VIBHAR_01373, MetaCyc_GJCH_1363_MONOMER, VIBHAR_00805, MetaCyc_GJCH_5417_MONOMER, VIBHAR_00047, MetaCyc_GJCH_46_MONOMER, VIBHAR_01391, MetaCyc_GJCH_1381_MONOMER, VIBHAR_03554, VIBHAR_00392, MetaCyc_GJCH_4928_MONOMER, VIBHAR_02074